One subsystem of Lactobacillus acidipiscis strain JCM 10692 (Tjmoutinho/Lactobacillus), a genome-scale metabolic model of Ligilactobacillus acidipiscis: 3 reactions and 2 genes.
The model file names no subsystems; reactions are grouped by the subsystem or pathway that their identifiers have in BiGG, VMH, KEGG or MetaCyc, so a group may be only a fragment of its pathway.

- H2O + Inositol 1-phosphate => Phosphate + L-Inositol in the cytosol. 1D-myo-Inositol 1-phosphate phosphohydrolase (EC 3.1.3.25), encoded by 89059_._4_._peg_._1190.
- ATP + Inositol 1,3,4,6-tetrakisphosphate <=> ADP + Inositol 1,3,4,5,6-pentakisphosphate in the cytosol. ATP:1D-myo-inositol-1,3,4,6-tetrakisphosphate 5-phosphotransferase (EC 2.7.1.140), encoded by 89059_._4_._peg_._2499.
- H2O + Inositol 4-phosphate => Phosphate + L-Inositol in the cytosol. 1D-myo-Inositol 4-phosphate phosphohydrolase (EC 3.1.3.25), encoded by 89059_._4_._peg_._1190.

Genes: 89059_._4_._peg_._1190, 89059_._4_._peg_._2499

Subsystem: Inositol phosphate metabolism